One subsystem of Lactobacillus crispatus strain UMNLC11 (Tjmoutinho/Lactobacillus), a genome-scale metabolic model of Lactobacillus crispatus: 3 reactions and 3 genes.
The model file names no subsystems; reactions are grouped by the subsystem or pathway that their identifiers have in BiGG, VMH, KEGG or MetaCyc, so a group may be only a fragment of its pathway.

reaction | equation | compartment | EC | gene rule | PMID
glutamate racemase | L-Glutamate <=> D-Glutamate | cytosol | 5.1.1.3 | 47770__SBML_DOTLSBML_DOT__peg_._2108 or 47770__SBML_DOTLSBML_DOT__peg_._1655 | -
UDP-N-acetylmuramoyl-L-alanine:D-glutamate ligase(ADP-forming) | ATP + D-Glutamate + UDP-N-acetylmuramoyl-L-alanine => ADP + Phosphate + H+ + UDP-N-acetylmuramoyl-L-alanyl-D-glutamate | cytosol | 6.3.2.9 | 47770__SBML_DOTLSBML_DOT__peg_._88 | -
UDP-N-acetylmuramate:L-alanine ligase (ADP-forming) | ATP + L-Alanine + UDP-MurNAc => ADP + Phosphate + H+ + UDP-N-acetylmuramoyl-L-alanine | cytosol | 6.3.2.8 | - | -

Subsystem: D-Glutamine and D-glutamate metabolism